Organism: Homo sapiens
Category: Metabolic

Description:
A triglyceride (TG, triacylglycerol, TAG, or triacylglyceride) is an ester derived from glycerol and three fatty acids. Triglycerides are the main constituents of body fat in humans and other animals, as well as vegetable fat. They are also present in the blood to enable the bidirectional transference of adipose fat and blood glucose from the liver, and are a major component of human skin oils. (Wikipedia) De novo biosynthesis of triglycerides is also known as the phosphatidic acid pathway, and it is mainly associated with the liver and adipose tissue. All membrane-localized enzymes are coloured dark green in the image. First, dihydroxyacetone phosphate (or glycerone phosphate) from glycolysis is used by the cytosolic enzyme glycerol-3-phosphate dehydrogenase [NAD(+)] to synthesize sn-glycerol 3-phosphate. Second, the mitochondrial outer membrane enzyme glycerol-3-phosphate acyltransferase esterifies an acyl-group to the sn-1 position of sn-glycerol 3-phosphate to form 1-acyl-sn-glycerol 3-phosphate (lysophosphatidic acid or LPA). The next three steps are localized to the endoplasmic reticulum membrane. The enzyme 1-acyl-sn-glycerol-3-phosphate acyltransferase converts LPA into phosphatidic acid (1,2-diacyl-sn-glycerol 3-phosphate) by esterifying an acyl-group to the sn-2 position of the glycerol backbone. Next, magnesium-dependent phosphatidate phosphatase catalyzes the conversion of phosphatidic acid into diacylglycerol. Last, the enzyme diacylglycerol O-acyltransferase synthesizes triacylglycerol from diacylglycerol and a fatty acyl-CoA.

Steps:
1. NADH + Dihydroxyacetone phosphate + Hydrogen Ion => NAD + Glycerol 3-phosphate; enzyme: Glycerol-3-phosphate dehydrogenase [NAD(+)], cytoplasmic (GPD1)
2. Glycerol 3-phosphate + Adrenoyl-CoA => Coenzyme A + LPA(22:4(7Z,10Z,13Z,16Z)/0:0); enzyme: Glycerol-3-phosphate acyltransferase 1, mitochondrial (GPAM)
3. Eicosapentaenoyl-CoA + LPA(22:4(7Z,10Z,13Z,16Z)/0:0) => Coenzyme A + PA(22:4(7Z,10Z,13Z,16Z)/20:5(5Z,8Z,11Z,14Z,17Z)); enzyme: 1-acyl-sn-glycerol-3-phosphate acyltransferase alpha (AGPAT1)
4. Water + PA(22:4(7Z,10Z,13Z,16Z)/20:5(5Z,8Z,11Z,14Z,17Z)) => Phosphate + DG(22:4(7Z,10Z,13Z,16Z)/20:5(5Z,8Z,11Z,14Z,17Z)/0:0); enzyme: Phosphatidate phosphatase LPIN1 (LPIN1)
5. Eicosapentaenoyl-CoA + DG(22:4(7Z,10Z,13Z,16Z)/20:5(5Z,8Z,11Z,14Z,17Z)/0:0) => Coenzyme A + TG(22:4(7Z,10Z,13Z,16Z)/20:5(5Z,8Z,11Z,14Z,17Z)/20:5(5Z,8Z,11Z,14Z,17Z)); enzyme: Diacylglycerol O-acyltransferase 1 (DGAT1)

Linked pathways:
Glycolysis via Dihydroxyacetone phosphate

Proteins:
Glycerol-3-phosphate acyltransferase 1, mitochondrial (GPAM, Q9HCL2); Glycerol-3-phosphate dehydrogenase [NAD(+)], cytoplasmic (GPD1, P21695); 1-acyl-sn-glycerol-3-phosphate acyltransferase alpha (AGPAT1, Q99943); Diacylglycerol O-acyltransferase 1 (DGAT1, O75907); Phosphatidate phosphatase LPIN1 (LPIN1, Q14693)

Metabolites:
Adrenoyl-CoA; Coenzyme A; DG(22:4(7Z,10Z,13Z,16Z)/20:5(5Z,8Z,11Z,14Z,17Z)/0:0); Dihydroxyacetone phosphate; Eicosapentaenoyl-CoA; Glycerol 3-phosphate; Hydrogen Ion; LPA(22:4(7Z,10Z,13Z,16Z)/0:0); NAD; NADH; PA(22:4(7Z,10Z,13Z,16Z)/20:5(5Z,8Z,11Z,14Z,17Z)); Phosphate; TG(22:4(7Z,10Z,13Z,16Z)/20:5(5Z,8Z,11Z,14Z,17Z)/20:5(5Z,8Z,11Z,14Z,17Z)); Water

References:
PMID 18238778, PMID 21873652, PMID 16214399, PMID 8944226, PMID 24549054, PMID 7772607, PMID 14702039, PMID 17974005

Pathway: De Novo Triacylglycerol Biosynthesis TG(22:4(7Z,10Z,13Z,16Z)/20:5(5Z,8Z,11Z,14Z,17Z)/20:5(5Z,8Z,11Z,14Z,17Z)) (SMP0025417, PW026292)